Phosphatidylethanolamine Biosynthesis PE(18:3(9Z,12Z,15Z)/16:0) (SMP0015348, PW016220)

Organism: Homo sapiens
Category: Metabolite Pathway / Metabolic

Steps:
1. PC(18:3(9Z,12Z,15Z)/16:0) + L-Serine => Choline + PS(18:3(9Z,12Z,15Z)/16:0); catalyst: Phosphatidylserine synthase 1 (PTDSS1); EC 2.7.8.-
2. PS(18:3(9Z,12Z,15Z)/16:0) => PE(18:3(9Z,12Z,15Z)/16:0) + Carbon dioxide; catalyst: Phosphatidylserine decarboxylase proenzyme (PISD)
3. Ethanolamine + Adenosine triphosphate => Adenosine diphosphate + Hydrogen Ion + O-Phosphoethanolamine; catalyst: Choline kinase alpha (CHKA); EC 2.7.1.82
4. Cytidine triphosphate + O-Phosphoethanolamine => CDP-Ethanolamine + Pyrophosphate; catalyst: Ethanolamine-phosphate cytidylyltransferase (PCYT2); EC 2.7.7.14
5. CDP-Ethanolamine + DG(18:3(9Z,12Z,15Z)/16:0/0:0) => Cytidine monophosphate + PE(18:3(9Z,12Z,15Z)/16:0); catalyst: Choline/ethanolaminephosphotransferase 1 (CEPT1)

Linked pathways:
Phosphatidylcholine Biosynthesis via PC(18:3(9Z,12Z,15Z)/16:0)

Proteins:
Phosphatidylserine synthase 1 (PTDSS1, P48651); Phosphatidylserine decarboxylase proenzyme (PISD, Q9UG56); Ethanolamine-phosphate cytidylyltransferase (PCYT2, Q99447); Choline/ethanolaminephosphotransferase 1 (CEPT1, Q9Y6K0); Choline kinase alpha (CHKA, P35790)

Metabolites:
Adenosine diphosphate; Adenosine triphosphate; CDP-Ethanolamine; Carbon dioxide; Choline; Cytidine monophosphate; Cytidine triphosphate; DG(18:3(9Z,12Z,15Z)/16:0/0:0); Ethanolamine; Hydrogen Ion; L-Serine; O-Phosphoethanolamine; PC(18:3(9Z,12Z,15Z)/16:0); PE(18:3(9Z,12Z,15Z)/16:0); PS(18:3(9Z,12Z,15Z)/16:0); Pyrophosphate

Description:
Phosphatidylethanolamines (PE) are a class of phospholipids that incorporate a phosphoric acid headgroup into a diacylglycerol backbone. They are the second most abundant phospholipid in eukaryotic cell membranes, and contrary to phosphatidylcholine, it is concentrated with phosphatidylserine in the cell membrane's inner leaflet. In Homo sapiens, there exist two phosphatidylethanolamine biosynthesis pathways. In the visualization, all enzymes that are dark green in colour are membrane-localized. The first pathway synthesizes phosphatidylethanolamine from ethanolamine via the Kennedy pathway. First, the cytosol-localized enzyme choline/ethanolamine kinase catalyzes the conversion of choline into phosphocholine. Second, choline-phosphate cytidylyltransferase, localized to the endoplasmic reticulum membrane, catalyzes the conversion of phosphocholine to CDP-choline. Last, choline/ethanolaminephosphotransferase catalyzes phosphatidylcholine biosynthesis from CDP-choline. It requires either magnesium or manganese ions as cofactors. Phosphatidylethanolamine is also synthesized from phosphatidylserine at the mitochondrial inner membrane by phosphatidylserine decarboxylase. Phosphatidylserine, itself, is synthesized using a base-exchange reaction with phosphatidylcholine. This reaction is catalyzed by phosphatidylserine synthase which is located in the endoplasmic reticulum membrane.

References:
PMID 22791820, PMID 10893425, PMID 19915674, PMID 1618328, PMID 16554811, PMID 15489334, PMID 9083101, PMID 14702039